Biosynthesis of amino acids - Xylophilus rhododendri
KEGG pathway xyk01230
Organism: Xylophilus rhododendri (Prokaryotes > Bacteria > Betaproteobacteria > Xylophilus)
Derived from the reference map by orthology, which does not show that the pathway is active here.
Class: Pathway map

This map presents a modular architecture of the biosynthesis pathways of twenty amino acids, which may be viewed as consisting of the core part and its extensions. The core part is the KEGG module for conversion of three-carbon compounds from glyceraldehyde-3P to pyruvate, together with the pathways around serine and glycine. This KEGG module is the most conserved one in the KEGG MODULE database and is found in almost all the completely sequenced genomes. The extensions are the pathways containing the reaction modules RM001, RM033, RM032, and RM002 for biosynthesis of branched-chain amino acids (left) and basic amino acids (bottom), and the pathways for biosynthesis of histidine and aromatic amino acids (top right). It is interesting to note that the so-called essential amino acids that cannot be synthesized in human and other organisms generally appear in these extensions. Furthermore, the bottom extension of basic amino acids appears to be most divergent containing multiple pathways for lysine biosynthesis and multiple gene sets for arginine biosynthesis.

Lysine biosynthesis, succinyl-DAP pathway, aspartate => lysine (module M00016, complete in this genome):
Step 1: L-Aspartate => 4-Phospho-L-aspartate. ATP + L-Aspartate <=> ADP + 4-Phospho-L-aspartate (R00480, EC 2.7.2.4). Catalysed by aspartate kinase: GT347_01370.
Step 2: 4-Phospho-L-aspartate => L-Aspartate 4-semialdehyde. L-Aspartate 4-semialdehyde + Orthophosphate + NADP+ <=> 4-Phospho-L-aspartate + NADPH + H+ (R02291, EC 1.2.1.11). Catalysed by aspartate-semialdehyde dehydrogenase: asd (GT347_23715).
Step 3: L-Aspartate 4-semialdehyde => (2S,4S)-4-Hydroxy-2,3,4,5-tetrahydrodipicolinate. L-Aspartate 4-semialdehyde + Pyruvate <=> (2S,4S)-4-Hydroxy-2,3,4,5-tetrahydrodipicolinate + H2O (R10147, EC 4.3.3.7). Catalysed by 4-hydroxy-tetrahydrodipicolinate synthase: GT347_00855, GT347_00880, GT347_04430, GT347_22025, GT347_22190, GT347_25850.
Step 4: (2S,4S)-4-Hydroxy-2,3,4,5-tetrahydrodipicolinate => 2,3,4,5-Tetrahydrodipicolinate. 2,3,4,5-Tetrahydrodipicolinate + NAD+ + H2O <=> (2S,4S)-4-Hydroxy-2,3,4,5-tetrahydrodipicolinate + NADH + H+ (R04198, EC 1.17.1.8). Catalysed by 4-hydroxy-tetrahydrodipicolinate reductase: dapB (GT347_12255). Alternatively: 2,3,4,5-Tetrahydrodipicolinate + NADP+ + H2O <=> (2S,4S)-4-Hydroxy-2,3,4,5-tetrahydrodipicolinate + NADPH + H+ (R04199, EC 1.17.1.8). Catalysed by 4-hydroxy-tetrahydrodipicolinate reductase: dapB.
Step 5: 2,3,4,5-Tetrahydrodipicolinate => N-Succinyl-2-L-amino-6-oxoheptanedioate. Succinyl-CoA + 2,3,4,5-Tetrahydrodipicolinate + H2O <=> CoA + N-Succinyl-2-L-amino-6-oxoheptanedioate (R04365, EC 2.3.1.117). Catalysed by 2,3,4,5-tetrahydropyridine-2,6-dicarboxylate N-succinyltransferase: dapD (GT347_25915).
Step 6: N-Succinyl-2-L-amino-6-oxoheptanedioate => N-Succinyl-LL-2,6-diaminoheptanedioate. N-Succinyl-LL-2,6-diaminoheptanedioate + 2-Oxoglutarate <=> N-Succinyl-2-L-amino-6-oxoheptanedioate + L-Glutamate (R04475, EC 2.6.1.17). Catalysed by acetylornithine/N-succinyldiaminopimelate aminotransferase: GT347_04850; N-succinyldiaminopimelate aminotransferase: GT347_01015.
Step 7: N-Succinyl-LL-2,6-diaminoheptanedioate => LL-2,6-Diaminoheptanedioate. N-Succinyl-LL-2,6-diaminoheptanedioate + H2O <=> Succinate + LL-2,6-Diaminoheptanedioate (R02734, EC 3.5.1.18). Catalysed by succinyl-diaminopimelate desuccinylase: dapE (GT347_01025).
Step 8: LL-2,6-Diaminoheptanedioate <=> meso-2,6-Diaminoheptanedioate (R02735, EC 5.1.1.7). Catalysed by diaminopimelate epimerase: dapF (GT347_18160).
Step 9: meso-2,6-Diaminoheptanedioate => L-Lysine. meso-2,6-Diaminoheptanedioate <=> L-Lysine + CO2 (R00451, EC 4.1.1.20). Catalysed by diaminopimelate decarboxylase: lysA (GT347_09620).

Histidine biosynthesis, PRPP => histidine (module M00026, complete in this genome):
Step 1: 5-Phospho-alpha-D-ribose 1-diphosphate => 1-(5-Phospho-D-ribosyl)-ATP. 1-(5-Phospho-D-ribosyl)-ATP + Diphosphate <=> ATP + 5-Phospho-alpha-D-ribose 1-diphosphate (R01071, EC 2.4.2.17). Catalysed by ATP phosphoribosyltransferase: GT347_09465; ATP phosphoribosyltransferase regulatory subunit: GT347_24005.
Step 2: 1-(5-Phospho-D-ribosyl)-ATP => Phosphoribosyl-AMP. 1-(5-Phospho-D-ribosyl)-ATP + H2O <=> Phosphoribosyl-AMP + Diphosphate (R04035, EC 3.6.1.31). Catalysed by phosphoribosyl-ATP pyrophosphohydrolase: GT347_09420.
Step 3: Phosphoribosyl-AMP => 5-(5-Phospho-D-ribosylaminoformimino)-1-(5-phosphoribosyl)-imidazole-4-carboxamide. Phosphoribosyl-AMP + H2O <=> 5-(5-Phospho-D-ribosylaminoformimino)-1-(5-phosphoribosyl)-imidazole-4-carboxamide (R04037, EC 3.5.4.19). Catalysed by phosphoribosyl-AMP cyclohydrolase: hisI (GT347_09425).
Step 4: 5-(5-Phospho-D-ribosylaminoformimino)-1-(5-phosphoribosyl)-imidazole-4-carboxamide <=> N-(5'-Phospho-D-1'-ribulosylformimino)-5-amino-1-(5''-phospho-D-ribosyl)-4-imidazolecarboxamide (R04640, EC 5.3.1.16). Catalysed by phosphoribosylformimino-5-aminoimidazole carboxamide ribotide isomerase: hisA (GT347_09440).
Step 5: N-(5'-Phospho-D-1'-ribulosylformimino)-5-amino-1-(5''-phospho-D-ribosyl)-4-imidazolecarboxamide => D-erythro-1-(Imidazol-4-yl)glycerol 3-phosphate. N-(5'-Phospho-D-1'-ribulosylformimino)-5-amino-1-(5''-phospho-D-ribosyl)-4-imidazolecarboxamide + L-Glutamine <=> D-erythro-1-(Imidazol-4-yl)glycerol 3-phosphate + 1-(5'-Phosphoribosyl)-5-amino-4-imidazolecarboxamide + L-Glutamate (R04558, EC 4.3.2.10). Catalysed by imidazole glycerol-phosphate synthase subunit HisF: hisF (GT347_09430); imidazole glycerol-phosphate synthase subunit HisH: hisH (GT347_09445).
Step 6: D-erythro-1-(Imidazol-4-yl)glycerol 3-phosphate => 3-(Imidazol-4-yl)-2-oxopropyl phosphate. D-erythro-1-(Imidazol-4-yl)glycerol 3-phosphate <=> 3-(Imidazol-4-yl)-2-oxopropyl phosphate + H2O (R03457, EC 4.2.1.19). Catalysed by imidazoleglycerol-phosphate dehydratase: hisB (GT347_09450).
Step 7: 3-(Imidazol-4-yl)-2-oxopropyl phosphate => L-Histidinol phosphate. L-Histidinol phosphate + 2-Oxoglutarate <=> 3-(Imidazol-4-yl)-2-oxopropyl phosphate + L-Glutamate (R03243, EC 2.6.1.9). Catalysed by histidinol-phosphate aminotransferase: GT347_02995, GT347_09455.
Step 8: L-Histidinol phosphate => L-Histidinol. L-Histidinol phosphate + H2O <=> L-Histidinol + Orthophosphate (R03013, EC 3.1.3.15). Catalysed by histidinol-phosphatase: GT347_04815.
Step 9: L-Histidinol => L-Histidinal. L-Histidinol + NAD+ <=> L-Histidinal + NADH + H+ (R03012, EC 1.1.1.23). Catalysed by histidinol dehydrogenase: hisD (GT347_09460).
Step 10: L-Histidinal => L-Histidine. L-Histidinal + H2O + NAD+ <=> L-Histidine + NADH + H+ (R01163, EC 1.1.1.23). Catalysed by histidinol dehydrogenase: hisD.

Tryptophan biosynthesis, chorismate => tryptophan (module M00023, complete in this genome):
Step 1: Chorismate => Anthranilate. Chorismate + Ammonia <=> Anthranilate + Pyruvate + H2O (R00985, EC 4.1.3.27). Catalysed by anthranilate synthase component I: GT347_11925; anthranilate synthase component II: GT347_11920. Alternatively: Chorismate + L-Glutamine <=> Anthranilate + Pyruvate + L-Glutamate (R00986, EC 4.1.3.27). Catalysed by anthranilate synthase component I: GT347_11925; anthranilate synthase component II: GT347_11920.
Step 2: Anthranilate => N-(5-Phospho-D-ribosyl)anthranilate. N-(5-Phospho-D-ribosyl)anthranilate + Diphosphate <=> Anthranilate + 5-Phospho-alpha-D-ribose 1-diphosphate (R01073, EC 2.4.2.18). Catalysed by anthranilate phosphoribosyltransferase: trpD (GT347_11915).
Step 3: N-(5-Phospho-D-ribosyl)anthranilate <=> 1-(2-Carboxyphenylamino)-1-deoxy-D-ribulose 5-phosphate (R03509, EC 5.3.1.24). Catalysed by phosphoribosylanthranilate isomerase: GT347_23700.
Step 4: 1-(2-Carboxyphenylamino)-1-deoxy-D-ribulose 5-phosphate => Indoleglycerol phosphate. 1-(2-Carboxyphenylamino)-1-deoxy-D-ribulose 5-phosphate <=> Indoleglycerol phosphate + CO2 + H2O (R03508, EC 4.1.1.48). Catalysed by indole-3-glycerol phosphate synthase: trpC (GT347_11910).
Step 5: Indoleglycerol phosphate => L-Tryptophan. L-Serine + Indoleglycerol phosphate <=> L-Tryptophan + D-Glyceraldehyde 3-phosphate + H2O (R02722, EC 4.2.1.20). Catalysed by tryptophan synthase alpha chain: GT347_23690; tryptophan synthase beta chain: trpB (GT347_23695).

Ornithine biosynthesis, glutamate => ornithine (module M00028, complete in this genome):
Step 1: L-Glutamate => N-Acetyl-L-glutamate. Acetyl-CoA + L-Glutamate <=> CoA + N-Acetyl-L-glutamate (R00259, EC 2.3.1.1). Catalysed by glutamate N-acetyltransferase / amino-acid N-acetyltransferase: argJ (GT347_09210); amino-acid N-acetyltransferase: GT347_02140; N-acetylglutamate synthase: GT347_08875.
Step 2: N-Acetyl-L-glutamate => N-Acetyl-L-glutamate 5-phosphate. ATP + N-Acetyl-L-glutamate <=> ADP + N-Acetyl-L-glutamate 5-phosphate (R02649, EC 2.7.2.8). Catalysed by acetylglutamate kinase: argB (GT347_07825).
Step 3: N-Acetyl-L-glutamate 5-phosphate => N-Acetyl-L-glutamate 5-semialdehyde. N-Acetyl-L-glutamate 5-semialdehyde + Orthophosphate + NADP+ <=> N-Acetyl-L-glutamate 5-phosphate + NADPH + H+ (R03443, EC 1.2.1.38). Catalysed by N-acetyl-gamma-glutamyl-phosphate reductase: argC (GT347_13900).
Step 4: N-Acetyl-L-glutamate 5-semialdehyde => N-Acetylornithine. N-Acetylornithine + 2-Oxoglutarate <=> N-Acetyl-L-glutamate 5-semialdehyde + L-Glutamate (R02283, EC 2.6.1.11). Catalysed by acetylornithine/N-succinyldiaminopimelate aminotransferase: GT347_04850.
Step 5: N-Acetylornithine => L-Ornithine. N-Acetylornithine + H2O <=> Acetate + L-Ornithine (R00669, EC 3.5.1.16). Catalysed by acetylornithine deacetylase: GT347_01830, argE (GT347_02975), argE (GT347_11270). Alternatively: N-Acetylornithine + L-Glutamate <=> L-Ornithine + N-Acetyl-L-glutamate (R02282, EC 2.3.1.35). Catalysed by glutamate N-acetyltransferase / amino-acid N-acetyltransferase: argJ.

Glycolysis, core module involving three-carbon compounds (module M00002, complete in this genome):
Step 1: Glycerone phosphate <=> D-Glyceraldehyde 3-phosphate. D-Glyceraldehyde 3-phosphate <=> Glycerone phosphate (R01015, EC 5.3.1.1). Catalysed by triosephosphate isomerase (TIM): GT347_26170.
Step 2: D-Glyceraldehyde 3-phosphate <=> 3-Phospho-D-glyceroyl phosphate. D-Glyceraldehyde 3-phosphate + Orthophosphate + NAD+ <=> 3-Phospho-D-glyceroyl phosphate + NADH + H+ (R01061, EC 1.2.1.12). Catalysed by glyceraldehyde 3-phosphate dehydrogenase (phosphorylating): gap (GT347_12830).
Step 3: 3-Phospho-D-glyceroyl phosphate <=> 3-Phospho-D-glycerate. ATP + 3-Phospho-D-glycerate <=> ADP + 3-Phospho-D-glyceroyl phosphate (R01512, EC 2.7.2.3). Catalysed by phosphoglycerate kinase: pgk (GT347_12435).
Step 4: 3-Phospho-D-glycerate <=> 2-Phospho-D-glycerate. 2-Phospho-D-glycerate <=> 3-Phospho-D-glycerate (R01518, EC 5.4.2.11). Catalysed by 2,3-bisphosphoglycerate-dependent phosphoglycerate mutase: gpmA (GT347_16465), GT347_17000; 2,3-bisphosphoglycerate-dependent phosphoglycerate mutase: GT347_07370, GT347_10605.
Step 5: 2-Phospho-D-glycerate <=> Phosphoenolpyruvate. 2-Phospho-D-glycerate <=> Phosphoenolpyruvate + H2O (R00658, EC 4.2.1.11). Catalysed by enolase 1/2/3: GT347_04490.
Step 6: Phosphoenolpyruvate => Pyruvate. ATP + Pyruvate <=> ADP + Phosphoenolpyruvate (R00200, EC 2.7.1.40). Catalysed by pyruvate kinase: pyk (GT347_12425).

Threonine biosynthesis, aspartate => homoserine => threonine (module M00018, complete in this genome):
Step 1: L-Aspartate => 4-Phospho-L-aspartate. Reaction R00480 (GT347_01370), as in step 1 of module M00016.
Step 2: 4-Phospho-L-aspartate => L-Aspartate 4-semialdehyde. Reaction R02291 (asd), as in step 2 of module M00016.
Step 3: L-Aspartate 4-semialdehyde => L-Homoserine. L-Homoserine + NAD+ <=> L-Aspartate 4-semialdehyde + NADH + H+ (R01773, EC 1.1.1.3). Catalysed by homoserine dehydrogenase: GT347_23815. Alternatively: L-Homoserine + NADP+ <=> L-Aspartate 4-semialdehyde + NADPH + H+ (R01775, EC 1.1.1.3). Catalysed by homoserine dehydrogenase: GT347_23815.
Step 4: L-Homoserine => O-Phospho-L-homoserine. ATP + L-Homoserine <=> ADP + O-Phospho-L-homoserine (R01771, EC 2.7.1.39). Catalysed by homoserine kinase type II: GT347_22670.
Step 5: O-Phospho-L-homoserine => L-Threonine. O-Phospho-L-homoserine + H2O <=> L-Threonine + Orthophosphate (R01466, EC 4.2.3.1). Catalysed by threonine synthase: GT347_23830.

Pentose phosphate pathway, non-oxidative phase, fructose-6P => ribose-5P (module M00007, complete in this genome):
Step 1: D-Fructose 6-phosphate + D-Glyceraldehyde 3-phosphate <=> D-Erythrose 4-phosphate + D-Xylulose 5-phosphate (R01067, EC 2.2.1.1). Catalysed by transketolase: tkt (GT347_12835), GT347_20555, GT347_20560.
Step 2: D-Erythrose 4-phosphate + D-Fructose 6-phosphate <=> Sedoheptulose 7-phosphate + D-Glyceraldehyde 3-phosphate. Sedoheptulose 7-phosphate + D-Glyceraldehyde 3-phosphate <=> D-Erythrose 4-phosphate + D-Fructose 6-phosphate (R08575, EC 2.2.1.2). Catalysed by transaldolase: tal (GT347_09785).
Step 3: Sedoheptulose 7-phosphate + D-Glyceraldehyde 3-phosphate <=> D-Ribose 5-phosphate + D-Xylulose 5-phosphate (R01641, EC 2.2.1.1). Catalysed by transketolase: tkt, GT347_20555, GT347_20560.
Step 4: D-Xylulose 5-phosphate <=> D-Ribulose 5-phosphate. D-Ribulose 5-phosphate <=> D-Xylulose 5-phosphate (R01529, EC 5.1.3.1). Catalysed by ribulose-phosphate 3-epimerase: GT347_11950.
Step 5: D-Ribulose 5-phosphate <=> D-Ribose 5-phosphate. D-Ribose 5-phosphate <=> D-Ribulose 5-phosphate (R01056, EC 5.3.1.6). Catalysed by ribose 5-phosphate isomerase A: rpiA (GT347_03810).

Serine biosynthesis, glycerate-3P => serine (module M00020, complete in this genome):
Step 1: 3-Phospho-D-glycerate <=> 3-Phosphonooxypyruvate. 3-Phospho-D-glycerate + NAD+ <=> 3-Phosphonooxypyruvate + NADH + H+ (R01513, EC 1.1.1.95). Catalysed by D-3-phosphoglycerate dehydrogenase / 2-oxoglutarate reductase: GT347_00195, GT347_04295, GT347_06210, GT347_08925, GT347_10915, GT347_15320, GT347_16670, GT347_17815, serA (GT347_23055), GT347_24580, GT347_24630, GT347_25585.
Step 2: 3-Phosphonooxypyruvate <=> O-Phospho-L-serine. O-Phospho-L-serine + 2-Oxoglutarate <=> 3-Phosphonooxypyruvate + L-Glutamate (R04173, EC 2.6.1.52). Catalysed by phosphoserine aminotransferase: serC (GT347_19410).
Step 3: O-Phospho-L-serine => L-Serine. O-Phospho-L-serine + H2O <=> L-Serine + Orthophosphate (R00582, EC 3.1.3.3). Catalysed by phosphoserine phosphatase: serB (GT347_02820).

Citrate cycle, first carbon oxidation, oxaloacetate => 2-oxoglutarate (module M00010, complete in this genome):
Step 1: Oxaloacetate + Acetyl-CoA => Citrate. Citrate + CoA <=> Acetyl-CoA + H2O + Oxaloacetate (R00351, EC 2.3.3.1, 2.3.3.5). Catalysed by citrate synthase: GT347_20895, GT347_23375, GT347_24770; 2-methylcitrate synthase: prpC (GT347_22165).
Step 2: Citrate => Isocitrate. Citrate <=> cis-Aconitate + H2O (R01325, EC 4.2.1.3). Catalysed by aconitate hydratase 2 / 2-methylisocitrate dehydratase: acnB (GT347_23430); aconitate hydratase A / 2-methylisocitrate dehydratase: acnA (GT347_08720). Then: Isocitrate <=> cis-Aconitate + H2O (R01900, EC 4.2.1.3). Catalysed by aconitate hydratase 2 / 2-methylisocitrate dehydratase: acnB; aconitate hydratase A / 2-methylisocitrate dehydratase: acnA. Alternatively: Citrate <=> Isocitrate (R01324, EC 4.2.1.3). Catalysed by aconitate hydratase 2 / 2-methylisocitrate dehydratase: acnB; aconitate hydratase A / 2-methylisocitrate dehydratase: acnA.
Step 3: Isocitrate => 2-Oxoglutarate. Isocitrate + NADP+ <=> Oxalosuccinate + NADPH + H+ (R01899, EC 1.1.1.42). Catalysed by isocitrate dehydrogenase: GT347_04200, GT347_26480. Then: Oxalosuccinate <=> 2-Oxoglutarate + CO2 (R00268, EC 1.1.1.42). Catalysed by isocitrate dehydrogenase: GT347_04200, GT347_26480. Alternatively: Isocitrate + NADP+ <=> 2-Oxoglutarate + CO2 + NADPH + H+ (R00267, EC 1.1.1.42). Catalysed by isocitrate dehydrogenase: GT347_04200, GT347_26480.

Proline biosynthesis, glutamate => proline (module M00015, complete in this genome):
Step 1: L-Glutamate => L-Glutamyl 5-phosphate. ATP + L-Glutamate <=> ADP + L-Glutamyl 5-phosphate (R00239, EC 2.7.2.11). Catalysed by glutamate 5-kinase: GT347_09090.
Step 2: L-Glutamyl 5-phosphate => L-Glutamate 5-semialdehyde. L-Glutamate 5-semialdehyde + Orthophosphate + NADP+ <=> L-Glutamyl 5-phosphate + NADPH + H+ (R03313, EC 1.2.1.41). Catalysed by glutamate-5-semialdehyde dehydrogenase: GT347_12225.
Step 3: L-Glutamate 5-semialdehyde => (S)-1-Pyrroline-5-carboxylate. L-Glutamate 5-semialdehyde <=> (S)-1-Pyrroline-5-carboxylate + H2O (R03314). Non-enzymatic.
Step 4: (S)-1-Pyrroline-5-carboxylate => L-Proline. L-Proline + NADP+ <=> (S)-1-Pyrroline-5-carboxylate + NADPH + H+ (R01251, EC 1.5.1.2). Catalysed by pyrroline-5-carboxylate reductase: GT347_15170.

Arginine biosynthesis, ornithine => arginine (module M00844, complete in this genome):
Step 1: Carbamoyl phosphate + L-Ornithine => L-Citrulline. Carbamoyl phosphate + L-Ornithine <=> Orthophosphate + L-Citrulline (R01398, EC 2.1.3.3). Catalysed by ornithine carbamoyltransferase: argF (GT347_04855).
Step 2: L-Citrulline + L-Aspartate => N-(L-Arginino)succinate. ATP + L-Citrulline + L-Aspartate <=> AMP + Diphosphate + N-(L-Arginino)succinate (R01954, EC 6.3.4.5). Catalysed by argininosuccinate synthase: argG (GT347_08480).
Step 3: N-(L-Arginino)succinate => L-Arginine + Fumarate. N-(L-Arginino)succinate <=> Fumarate + L-Arginine (R01086, EC 4.3.2.1). Catalysed by argininosuccinate lyase: GT347_10760, argH (GT347_22710).

Methionine biosynthesis, aspartate => homoserine => methionine (module M00017, partly present):
Step 1: L-Aspartate => 4-Phospho-L-aspartate. Reaction R00480 (GT347_01370), as in step 1 of module M00016.
Step 2: 4-Phospho-L-aspartate => L-Aspartate 4-semialdehyde. Reaction R02291 (asd), as in step 2 of module M00016.
Step 3: L-Aspartate 4-semialdehyde => L-Homoserine. Reaction R01773 (GT347_23815), as in step 3 of module M00018. Alternatively: Reaction R01775 (GT347_23815), as in step 3 of module M00018.
Step 4: L-Homoserine => O-Succinyl-L-homoserine. Succinyl-CoA + L-Homoserine <=> CoA + O-Succinyl-L-homoserine (R01777, EC 2.3.1.46). Catalysed by homoserine O-acetyltransferase/O-succinyltransferase: GT347_12940, GT347_13725.
Step 5: O-Succinyl-L-homoserine => L-Cystathionine. Reaction R03260. No gene is listed for this step.
Step 6: From the product of step 3: L-Homoserine => O-Phospho-L-homoserine. Reaction R01771 (GT347_22670), as in step 4 of module M00018.
Step 7: O-Phospho-L-homoserine => L-Cystathionine. Reaction R13363. No gene is listed for this step.
Step 8: L-Cystathionine => L-Homocysteine. L-Cystathionine + H2O <=> L-Homocysteine + Ammonia + Pyruvate (R01286, EC 4.4.1.13). Catalysed by cysteine-S-conjugate beta-lyase: metC (GT347_03550), metC (GT347_06375), GT347_26285, metC (GT347_26490).
Step 9: L-Homocysteine => L-Methionine. 5-Methyltetrahydrofolate + L-Homocysteine <=> Tetrahydrofolate + L-Methionine (R00946, EC 2.1.1.13). Catalysed by 5-methyltetrahydrofolate--homocysteine methyltransferase: GT347_12640, metH (GT347_12775). Alternatively: 5-Methyltetrahydropteroyltri-L-glutamate + L-Homocysteine <=> Tetrahydropteroyltri-L-glutamate + L-Methionine (R04405, EC 2.1.1.14). Catalysed by 5-methyltetrahydropteroyltriglutamate--homocysteine methyltransferase: GT347_00925, metE (GT347_24525).

Valine/isoleucine biosynthesis, pyruvate => valine / 2-oxobutanoate => isoleucine (module M00019, partly present):
Step 1: Pyruvate => (S)-2-Acetolactate. (S)-2-Acetolactate + CO2 <=> 2 Pyruvate (R00226, EC 2.2.1.6). Catalysed by acetolactate synthase I/II/III large subunit: GT347_02200, GT347_15555, ilvB (GT347_21470), GT347_23230, GT347_24855; acetolactate synthase I/III small subunit: ilvN (GT347_02195).
Step 2: (S)-2-Acetolactate => 3-Hydroxy-3-methyl-2-oxobutanoic acid. Reaction R05071. No gene is listed for this step.
Step 3: 3-Hydroxy-3-methyl-2-oxobutanoic acid => (R)-2,3-Dihydroxy-3-methylbutanoate. Reaction R04440. No gene is listed for this step.
Step 4: (R)-2,3-Dihydroxy-3-methylbutanoate => 3-Methyl-2-oxobutanoic acid. (R)-2,3-Dihydroxy-3-methylbutanoate <=> 3-Methyl-2-oxobutanoic acid + H2O (R04441, EC 4.2.1.9). Catalysed by dihydroxy-acid dehydratase: ilvD (GT347_23590).
Step 5: 3-Methyl-2-oxobutanoic acid <=> L-Valine. L-Valine + 2-Oxoglutarate <=> 3-Methyl-2-oxobutanoic acid + L-Glutamate (R01214, EC 2.6.1.42). Catalysed by branched-chain amino acid aminotransferase: GT347_14190, GT347_17660.
Step 6: New starting compound: 2-Oxobutanoate => (S)-2-Aceto-2-hydroxybutanoate. Pyruvate + 2-Oxobutanoate <=> (S)-2-Aceto-2-hydroxybutanoate + CO2 (R08648, EC 2.2.1.6). Catalysed by acetolactate synthase I/II/III large subunit: GT347_02200, GT347_15555, ilvB, GT347_23230, GT347_24855; acetolactate synthase I/III small subunit: ilvN.
Step 7: (S)-2-Aceto-2-hydroxybutanoate => (R)-3-Hydroxy-3-methyl-2-oxopentanoate. Reaction R05069. No gene is listed for this step.
Step 8: (R)-3-Hydroxy-3-methyl-2-oxopentanoate => (R)-2,3-Dihydroxy-3-methylpentanoate. Reaction R05068. No gene is listed for this step.
Step 9: (R)-2,3-Dihydroxy-3-methylpentanoate => (S)-3-Methyl-2-oxopentanoic acid. (R)-2,3-Dihydroxy-3-methylpentanoate <=> (S)-3-Methyl-2-oxopentanoic acid + H2O (R05070, EC 4.2.1.9). Catalysed by dihydroxy-acid dehydratase: ilvD.
Step 10: (S)-3-Methyl-2-oxopentanoic acid <=> L-Isoleucine. L-Isoleucine + 2-Oxoglutarate <=> (S)-3-Methyl-2-oxopentanoic acid + L-Glutamate (R02199, EC 2.6.1.42). Catalysed by branched-chain amino acid aminotransferase: GT347_14190, GT347_17660.

Shikimate pathway, phosphoenolpyruvate + erythrose-4P => chorismate (module M00022, partly present):
Step 1: Phosphoenolpyruvate + D-Erythrose 4-phosphate => 2-Dehydro-3-deoxy-D-arabino-heptonate 7-phosphate. Phosphoenolpyruvate + D-Erythrose 4-phosphate + H2O <=> 2-Dehydro-3-deoxy-D-arabino-heptonate 7-phosphate + Orthophosphate (R01826, EC 2.5.1.54). Catalysed by 3-deoxy-7-phosphoheptulonate synthase: GT347_18585.
Step 2: 2-Dehydro-3-deoxy-D-arabino-heptonate 7-phosphate => 3-Dehydroquinate. 2-Dehydro-3-deoxy-D-arabino-heptonate 7-phosphate <=> 3-Dehydroquinate + Orthophosphate (R03083, EC 4.2.3.4). Catalysed by 3-dehydroquinate synthase: aroB (GT347_09565).
Step 3: 3-Dehydroquinate => 3-Dehydroshikimate. 3-Dehydroquinate <=> 3-Dehydroshikimate + H2O (R03084, EC 4.2.1.10). Catalysed by 3-dehydroquinate dehydratase II: aroQ (GT347_00545), GT347_11295, GT347_23165.
Step 4: 3-Dehydroshikimate => Shikimate. Shikimate + NADP+ <=> 3-Dehydroshikimate + NADPH + H+ (R02413, EC 1.1.1.25). Catalysed by shikimate dehydrogenase: aroE (GT347_18525).
Step 5: Shikimate => Shikimate 3-phosphate. ATP + Shikimate <=> ADP + Shikimate 3-phosphate (R02412, EC 2.7.1.71). Catalysed by shikimate kinase: GT347_09570.
Step 6: Shikimate 3-phosphate => 5-O-(1-Carboxyvinyl)-3-phosphoshikimate. Phosphoenolpyruvate + Shikimate 3-phosphate <=> Orthophosphate + 5-O-(1-Carboxyvinyl)-3-phosphoshikimate (R03460, EC 2.5.1.19). Catalysed by 3-phosphoshikimate 1-carboxyvinyltransferase: GT347_19395.
Step 7: 5-O-(1-Carboxyvinyl)-3-phosphoshikimate => Chorismate. Reaction R01714. No gene is listed for this step.

Tyrosine biosynthesis, chorismate => HPP => tyrosine (module M00025, partly present):
Step 1: Chorismate <=> Prephenate (R01715, EC 5.4.99.5). Catalysed by chorismate mutase / prephenate dehydratase: pheA (GT347_19405).
Step 2: Prephenate => 3-(4-Hydroxyphenyl)pyruvate. Prephenate + NAD+ <=> 3-(4-Hydroxyphenyl)pyruvate + CO2 + NADH + H+ (R01728, EC 1.3.1.12). Catalysed by prephenate dehydrogenase: GT347_19400.
Step 3: 3-(4-Hydroxyphenyl)pyruvate => L-Tyrosine. L-Tyrosine + 2-Oxoglutarate <=> 3-(4-Hydroxyphenyl)pyruvate + L-Glutamate (R00734, EC 2.6.1.1, 2.6.1.9). Catalysed by aspartate aminotransferase: GT347_11390, GT347_11450, GT347_16620, GT347_16740, GT347_22090, GT347_22365; histidinol-phosphate aminotransferase: GT347_02995, GT347_09455.

Isoleucine biosynthesis, pyruvate => 2-oxobutanoate (module M00535, partly present):
Step 1: Pyruvate => (R)-2-Methylmalate. Reaction R07399. No gene is listed for this step.
Step 2: (R)-2-Methylmalate => 2-Methylmaleate. (R)-2-Methylmalate <=> 2-Methylmaleate + H2O (R03896, EC 4.2.1.35). Catalysed by 3-isopropylmalate/(R)-2-methylmalate dehydratase large subunit: GT347_05150, GT347_05945, leuC (GT347_19060), leuC (GT347_23740), GT347_26935; 3-isopropylmalate/(R)-2-methylmalate dehydratase small subunit: GT347_05950, GT347_17705, GT347_19055, leuD (GT347_23735), leuD (GT347_26930).
Step 3: 2-Methylmaleate => D-erythro-3-Methylmalate. 2-Methylmaleate + H2O <=> D-erythro-3-Methylmalate (R03898, EC 4.2.1.35). Catalysed by 3-isopropylmalate/(R)-2-methylmalate dehydratase large subunit: GT347_05150, GT347_05945, leuC, GT347_26935; 3-isopropylmalate/(R)-2-methylmalate dehydratase small subunit: GT347_05950, GT347_17705, GT347_19055, leuD.
Step 4: D-erythro-3-Methylmalate => 2-Oxobutanoate. 2-Oxobutanoate + CO2 + NADH + H+ <=> D-erythro-3-Methylmalate + NAD+ (R00994, EC 1.1.1.85). Catalysed by 3-isopropylmalate dehydrogenase: GT347_10945, leuB (GT347_23730), GT347_24995, GT347_26830.

Further reactions:
* N-Acetyl-L-citrulline => L-Citrulline. N-Acetyl-L-citrulline + H2O <=> Acetate + L-Citrulline (R09107, EC 3.5.1.16). Catalysed by acetylornithine deacetylase: GT347_01830, argE.
* L-Threonine => 2-Oxobutanoate. L-Threonine <=> 2-Oxobutanoate + Ammonia (R00996, EC 4.3.1.19). Catalysed by threonine dehydratase: ilvA (GT347_09975), GT347_14070.
* L-Methionine => S-Adenosyl-L-methionine. Orthophosphate + Diphosphate + S-Adenosyl-L-methionine <=> ATP + L-Methionine + H2O (R00177, EC 2.5.1.6). Catalysed by S-adenosylmethionine synthetase: GT347_09690.
* S-Adenosyl-L-homocysteine => S-Ribosyl-L-homocysteine. S-Adenosyl-L-homocysteine + H2O <=> S-Ribosyl-L-homocysteine + Adenine (R00194, EC 3.2.2.9). Catalysed by adenosylhomocysteine nucleosidase: GT347_03430, GT347_12290.
* L-Arginine => L-Ornithine + Urea. L-Arginine + H2O <=> L-Ornithine + Urea (R00551, EC 3.5.3.1). Catalysed by arginase: rocF (GT347_10495).
* D-Fructose 1,6-bisphosphate <=> D-Glyceraldehyde 3-phosphate. D-Fructose 1,6-bisphosphate <=> Glycerone phosphate + D-Glyceraldehyde 3-phosphate (R01068, EC 4.1.2.13). Catalysed by fructose-bisphosphate aldolase, class II: GT347_13625.
* Prephenate => Phenylpyruvate. Prephenate <=> Phenylpyruvate + H2O + CO2 (R01373, EC 4.2.1.51). Catalysed by chorismate mutase / prephenate dehydratase: pheA.
* Phenylpyruvate => L-Phenylalanine. L-Phenylalanine + 2-Oxoglutarate <=> Phenylpyruvate + L-Glutamate (R00694, EC 2.6.1.1, 2.6.1.9). Catalysed by aspartate aminotransferase: GT347_11390, GT347_11450, GT347_16620, GT347_16740, GT347_22090, GT347_22365; histidinol-phosphate aminotransferase: GT347_02995, GT347_09455.
* L-Arogenate => L-Phenylalanine. L-Arogenate <=> L-Phenylalanine + H2O + CO2 (R00691, EC 4.2.1.51). Catalysed by chorismate mutase / prephenate dehydratase: pheA.
* L-Serine => O-Acetyl-L-serine. L-Serine + Acetyl-CoA <=> O-Acetyl-L-serine + CoA (R00586, EC 2.3.1.30). Catalysed by serine O-acetyltransferase: GT347_19510, GT347_25455, cysE (GT347_25945).
* D-Ribose 5-phosphate => 5-Phospho-alpha-D-ribose 1-diphosphate. ATP + D-Ribose 5-phosphate <=> AMP + 5-Phospho-alpha-D-ribose 1-diphosphate (R01049, EC 2.7.6.1). Catalysed by ribose-phosphate pyrophosphokinase: prs (GT347_16495).
* 3-Methyl-2-oxobutanoic acid => alpha-Isopropylmalate. alpha-Isopropylmalate + CoA <=> Acetyl-CoA + 3-Methyl-2-oxobutanoic acid + H2O (R01213, EC 2.3.3.13). Catalysed by 2-isopropylmalate synthase: leuA (GT347_02180).
* alpha-Isopropylmalate => (2R,3S)-3-Isopropylmalate. (2R,3S)-3-Isopropylmalate <=> alpha-Isopropylmalate (R10170, EC 4.2.1.33). Catalysed by 3-isopropylmalate/(R)-2-methylmalate dehydratase large subunit: GT347_05150, GT347_05945, leuC, GT347_26935; 3-isopropylmalate/(R)-2-methylmalate dehydratase small subunit: GT347_05950, GT347_17705, GT347_19055, leuD.
* (2R,3S)-3-Isopropylmalate => 4-Methyl-2-oxopentanoate. (2R,3S)-3-Isopropylmalate + NAD+ <=> 4-Methyl-2-oxopentanoate + CO2 + NADH + H+ (R10052, EC 1.1.1.85). Catalysed by 3-isopropylmalate dehydrogenase: GT347_10945, leuB, GT347_24995, GT347_26830.
* L-Aspartate <=> Oxaloacetate. L-Aspartate + 2-Oxoglutarate <=> Oxaloacetate + L-Glutamate (R00355, EC 2.6.1.1). Catalysed by aspartate aminotransferase: GT347_11390, GT347_11450, GT347_16620, GT347_16740, GT347_22090, GT347_22365.
* L-Glutamate => L-Glutamine. ATP + L-Glutamate + Ammonia <=> ADP + Orthophosphate + L-Glutamine (R00253, EC 6.3.1.2). Catalysed by glutamine synthetase: GT347_06315.
* L-Glutamine => L-Glutamate. 2 L-Glutamate + NADP+ <=> L-Glutamine + 2-Oxoglutarate + NADPH + H+ (R00114, EC 1.4.1.13). Catalysed by glutamate synthase (NADPH) large chain: GT347_09525; glutamate synthase (NADPH) small chain: gltD (GT347_09520).
* L-Threonine <=> Glycine. L-Threonine <=> Glycine + Acetaldehyde (R00751, EC 4.1.2.48). Catalysed by threonine aldolase: GT347_11090.
* Glycine <=> L-Serine. 5,10-Methylenetetrahydrofolate + Glycine + H2O <=> Tetrahydrofolate + L-Serine (R00945, EC 2.1.2.1). Catalysed by glycine hydroxymethyltransferase: GT347_14145, GT347_19795.
* L-Serine => Pyruvate. L-Serine <=> Pyruvate + Ammonia (R00220, EC 4.3.1.19). Catalysed by threonine dehydratase: ilvA, GT347_14070.
* 2-Oxoglutarate <=> L-Glutamate. L-Alanine + 2-Oxoglutarate <=> Pyruvate + L-Glutamate (R00258, EC 2.6.1.2). Catalysed by alanine-synthesizing transaminase: GT347_00715, GT347_23810.
* (S)-1-Pyrroline-5-carboxylate => L-Proline. L-Proline + NAD+ <=> (S)-1-Pyrroline-5-carboxylate + NADH + H+ (R01248, EC 1.5.1.2). Catalysed by pyrroline-5-carboxylate reductase: GT347_15170.
* L-Phenylalanine => L-Tyrosine. Tetrahydrobiopterin + L-Phenylalanine + Oxygen <=> Dihydrobiopterin + L-Tyrosine + H2O (R01795, EC 1.14.16.1). Catalysed by phenylalanine-4-hydroxylase: GT347_22255.
* O-Acetyl-L-serine => S-Sulfo-L-cysteine. O-Acetyl-L-serine + Thiosulfate <=> S-Sulfo-L-cysteine + Acetate (R03132, EC 2.5.1.144). Catalysed by S-sulfo-L-cysteine synthase (O-acetyl-L-serine-dependent): cysM (GT347_20430).
* L-Histidinol => L-Histidine. L-Histidinol + 2 NAD+ + H2O <=> L-Histidine + 2 NADH + 2 H+ (R01158, EC 1.1.1.23). Catalysed by histidinol dehydrogenase: hisD.
* L-Leucine <=> 4-Methyl-2-oxopentanoate. L-Leucine + 2-Oxoglutarate <=> 4-Methyl-2-oxopentanoate + L-Glutamate (R01090, EC 2.6.1.42). Catalysed by branched-chain amino acid aminotransferase: GT347_14190, GT347_17660.

Modules complete in this genome:
* Serine biosynthesis, glycerate-3P => serine (M00020)
* Tryptophan biosynthesis, chorismate => tryptophan (M00023)
* Histidine biosynthesis, PRPP => histidine (M00026)
* Ornithine biosynthesis, glutamate => ornithine (M00028)
* Citrate cycle, first carbon oxidation, oxaloacetate => 2-oxoglutarate (M00010)
* Glycolysis, core module involving three-carbon compounds (M00002)
* PRPP biosynthesis, ribose-5P => PRPP (M00005)
* Pentose phosphate pathway, non-oxidative phase, fructose-6P => ribose-5P (M00007)
* Proline biosynthesis, glutamate => proline (M00015)
* Lysine biosynthesis, succinyl-DAP pathway, aspartate => lysine (M00016)
* Threonine biosynthesis, aspartate => homoserine => threonine (M00018)
* Leucine biosynthesis, 2-oxoisovalerate => 2-oxoisocaproate (M00432)
* Arginine biosynthesis, ornithine => arginine (M00844)
